Reactions with no subsystem in Amedibacillus dolichus DSM 3991
Subsystem of Generated by homology with MetaCyc database (JunGeng/Microbiota-D3), a genome-scale metabolic model of Amedibacillus dolichus DSM 3991. It holds 175 reactions and 197 genes.

1. L-iditol dehydrogenase;L-iditol 2-dehydrogenase (L-IDITOL-2-DEHYDROGENASE-RXN), EC 1.1.1.14
   L-iditol + NAD+ <-> keto-L-sorbose + NADH + H+  (system)
   Genes: EUBDOL_RS03340

2. tRNA (5-methoxycarbonylmethoxyuridine)-ribose methyltransferase (RXN0-7168)
   5-methoxycarbonylmethoxyU34-tRNA + S-Adenosyl-L-methionine -> S-adenosyl-L-homocysteine + H+ + a 5-(methoxycarbonylmethoxy)-2'-O-methyluridine34 in tRNA  (system)
   Genes: EUBDOL_RS08800

3. tRNA threonylcarbamoyladenosine dehydratase (RXN0-7115)
   ATP + N6-L-threonylcarbamoyladenine37-tRNAs -> ADP + Cyclic-N6-threonylcarbamoyl-A37-tRNAs + H+ + phosphate  (system)
   Genes: WP_004798623.1

4. D-gluconate 5-dehydrogenase (RXN0-7101)
   D-gluconate + NAD+ <-> 5-dehydro-D-gluconate + NADH + H+  (system)
   Genes: EUBDOL_RS02375

5. 11-deoxycorticosterone reductase (RXN-15607)
   11-deoxycorticosterone + NADH + H+ -> 4-pregnen-20,21-diol-3-one + NAD+  (system)
   Genes: EUBDOL_RS02375

6. (S)-NADHX dehydratase (RXN0-6727), EC 4.2.1.136
   ADP + (S)-NADHX -> AMP + NADH + H+ + phosphate  (system)
   Genes: EUBDOL_RS07635
   Evidence: PMID 21994945

7. 4-hydroxythreonine kinase (RXN0-6564)
   ATP + 4-hydroxy-L-threonine -> 4-phosphooxy-L-threonine + ADP + H+  (system)
   Genes: thrB

8. inosine triphosphate pyrophosphatase (RXN0-6382), EC 3.6.1.66, 3.6.1.9
   ITP + H2O -> IMP + diphosphate + H+  (system)
   Genes: rdgB

9. GTPase;GTP triphosphatase;GTP phosphatase;GTP phosphohydrolase;GTPase, ribosome-stimulated (RXN0-5462), EC 3.6.5.1, 3.6.5.2, 3.6.5.3, 3.6.5.4, 3.6.5.5, 3.6.5.6, 3.6.1.15
   GTP + H2O -> GDP + H+ + phosphate  (system)
   Genes: tuf or era or der or EUBDOL_RS05295 or lepA or rsgA or hflX or EUBDOL_RS10520 or typA

10. L-2-hydroxyglutarate oxidase (RXN0-5364)
   (S)-2-hydroxyglutarate + oxygen -> 2-oxoglutarate + hydrogen peroxide  (system)
   Genes: EUBDOL_RS03365

11. 2-oxoglutarate reductase ((S)-2-hydroxyglutarate-forming) (RXN-16701), EC 1.1.1.399
   (S)-2-hydroxyglutarate + NAD+ <-> 2-oxoglutarate + NADH + H+  (system)
   Genes: EUBDOL_RS01235

12. arbutin 6-phosphate glucohydrolase;arbutin-6-phosphate glucohydrolase (RXN0-5295), EC 3.2.1.86
   arbutin-6-phosphate + H2O -> beta-D-glucose 6-phosphate + hydroquinone  (system)
   Genes: EUBDOL_RS01520 or EUBDOL_RS07225

13. allothreonine acetaldehyde-lyase (glycine-forming) (RXN0-5234)
   ALLO-THR -> acetaldehyde + glycine  (system)
   Genes: glyA

14. 3 methyl-adenine DNA glycosylase (RXN0-5189), EC 3.2.2.20
   DNA-3-methyladenines + H2O -> 3-methyladenine + DNA with removed adenine mismatch leaving an AP site  (system)
   Genes: EUBDOL_RS08755

15. galactoside O-acetyltransferase (GALACTOACETYLTRAN-RXN), EC 2.3.1.18
   acetyl-CoA + Beta-D-Galactosides -> 6-Acetyl-Beta-D-Galactosides + coenzyme A  (system)
   Genes: EUBDOL_RS04195

16. 4-nitrobenzaldehyde reductase (RXN0-5141), EC 1.1.1.91
   4-nitrobenzaldehyde + NADPH + H+ -> 4-nitrobenzyl alcohol + NADP+  (system)
   Genes: EUBDOL_RS00590

17. dTTP pyrophosphatase;dTTP pyrophosphohydrolase (RXN0-5107), EC 3.6.1.9
   dTTP + H2O -> diphosphate + H+ + dTMP  (system)
   Genes: EUBDOL_RS10815

18. examinopeptidase (RXN0-5051)
   Exoaminopeptidase-Substrates + H2O -> Amino-Acids-20 + 2 H+ + C-terminal proteinogenic amino-acid residue  (system)
   Genes: EUBDOL_RS10675 or EUBDOL_RS10680 or EUBDOL_RS02445

19. protein-(glutamine-N5) methyltransferase (RXN-14992), EC 2.1.1.297
   -Gln- + S-Adenosyl-L-methionine -> S-adenosyl-L-homocysteine + H+ + N(5)-methyl-L-glutamine residue  (system)
   Genes: prmC

20. serine endoprotease (RXN0-3182)
   General-Protein-Substrates + H2O -> 2 H+ + 2 C-terminal proteinogenic amino-acid residue  (system)
   Genes: EUBDOL_RS06435

21. fructose-6-phosphate aldolase (RXN0-313)
   beta-D-fructofuranose 6-phosphate <-> dihydroxyacetone + D-glyceraldehyde 3-phosphate  (system)
   Genes: EUBDOL_RS03570

22. dihydroxyacetone kinase (RXN0-7169)
   dihydroxyacetone + Hpr-pi-phospho-L-histidines -> glycerone phosphate + PTSH-MONOMER  (system)
   Genes: EUBDOL_RS03165 or WP_040463001.1

23. cysteine sulfinate desulfinase (RXN0-279)
   3-sulfino-L-alanine + H2O -> L-alanine + H+ + sulfite  (system)
   Genes: EUBDOL_RS01115

24. uracil-DNA glycosylase (RXN0-2584), EC 3.2.2.27
   2'-deoxyuridine in DNA + H2O -> DNA with removed adenine mismatch leaving an AP site + uracil  (system)
   Genes: ung or WP_040463850.1

25. glutathione exporter (RXN0-21)
   ATP + H2O -> ADP + H+ + phosphate  (system)
   Genes: EUBDOL_RS04315 or EUBDOL_RS04320

26. xanthosine triphosphate pyrophosphatase (RXN0-1603), EC 3.6.1.66
   H2O + XTP -> diphosphate + H+ + XMP  (system)
   Genes: rdgB

27. xanthosine-5'-phosphate:ammonia ligase (AMP-forming) (GMP-SYN-NH3-RXN)
   ammonium + ATP + XMP -> AMP + GMP + diphosphate + 2 H+  (system)
   Genes: guaA or guaA

28. deoxyinosine triphosphate pyrophosphatase (RXN0-1602), EC 3.6.1.66
   dITP + H2O -> dIMP + diphosphate + H+  (system)
   Genes: rdgB

29. ATPase;ATP phosphatase;ATP triphosphatase (ATPASE-RXN), EC 3.6.1.15, 3.6.1.3
   ATP + H2O -> ADP + H+ + phosphate  (system)
   Genes: ychF

30. 6-phospho-beta-D-glucosyl-(1,4)-D-glucose glucohydrolase;6-phospho-beta-D-glucosyl-(1-4)-D-glucose glucohydrolase (6-PHOSPHO-BETA-GLUCOSIDASE-RXN), EC 3.2.1.86
   4-O-(6-O-phosphonato-beta-D-glucopyranosyl)-D-glucopyranose + H2O -> D-glucose-6-phosphate + D-Glucose  (system)
   Genes: EUBDOL_RS01520 or EUBDOL_RS03770 or EUBDOL_RS07225 or EUBDOL_RS08880

31. transport and phosphorylation of D-glucopyranose;transport and phosphorylation of D-glucose;D-glucopyranose PTS permease (TRANS-RXN-157), EC 2.7.1.199
   D-Glucose + Hpr-pi-phospho-L-histidines -> D-glucose-6-phosphate + -His-  (system)
   Genes: EUBDOL_RS01515 or EUBDOL_RS03130 or EUBDOL_RS04440 or EUBDOL_RS08885 or EUBDOL_RS09345 or EUBDOL_RS09350 or EUBDOL_RS10005 or EUBDOL_RS03335

32. NADPHX epimerase (RXN-13142), EC 5.1.99.6
   (R)-NADPHX -> (S)-NADPHX  (system)
   Genes: EUBDOL_RS07635
   Evidence: PMID 21994945

33. (S)-NADPHX dehydratase (RXN-13141), EC 4.2.1.136
   ADP + (S)-NADPHX -> AMP + NADPH + H+ + phosphate  (system)
   Genes: EUBDOL_RS07635
   Evidence: PMID 21994945

34. pyruvate formate lyase activating enzyme;Pfl-activating enzyme (TDCEACT-RXN), EC 1.97.1.4
   -Gly- + Reduced-flavodoxins + S-Adenosyl-L-methionine -> 5'-deoxyadenosine + FMNH + -Gly(.)- + L-methionine + H+  (system)
   Genes: pflA

35. O6-alkylguanine-DNA-alkyltransferase;O-6-methylguanine-DNA methyltransferase (2.1.1.63-RXN), EC 2.1.1.63
   DNA (CONTAINING 6-O-METHYLGUANINE) + PROT-CYS -> DNA-Guanines + Protein-S-methyl-L-cysteine  (system)
   Genes: EUBDOL_RS10545

36. UMP phosphatase;5'-nucleotidase;ribonucleoside monophosphate phosphohydrolase;nucleoside 5'-monophosphate phosphatase;5'-ribonucleotidase;pyrimidine nucleotidase (5-NUCLEOTID-RXN), EC 3.1.3.5
   Ribonucleoside-Monophosphates + H2O -> phosphate + Ribonucleosides  (system)
   Genes: EUBDOL_RS00135 or EUBDOL_RS10430

37. L-serine dehydratase;L-serine ammonia-lyase;serine deaminase;L-serine deaminase (4.3.1.17-RXN), EC 4.3.1.17
   L-serine -> ammonium + pyruvate  (system)
   Genes: EUBDOL_RS06340 or ilvA

38. D-alanine transaminase (RXN0-5240)
   D-alanine + pyridoxal 5'-phosphate <-> pyridoxamine 5'-phosphate + pyruvate  (system)
   Genes: glyA

39. DNA-AP site lyase (4.2.99.18-RXN), EC 4.2.99.18
   DNA containing an apurinic/apyrimidinic site -> 3-terminal-unsaturated-sugars + 5-Phospho-terminated-DNAs + H+  (system)
   Genes: nth

40. DNA ligase (DNA-LIGASE-NAD+-RXN), EC 6.5.1.6, 6.5.1.2
   3-Hydroxy-Terminated-DNAs + 5-Phospho-terminated-DNAs + NAD+ -> AMP + DNA-N + beta-nicotinamide D-ribonucleotide + H+  (system)
   Genes: ligA

41. protein-methionine-S-oxide reductase (RXN-8668), EC 1.8.4.11
   (2S)-2-amino-4-[(S)-methylsulfinyl]butanoic acid residue + Red-Thioredoxin -> Ox-Thioredoxin + Protein-L-methionine + H2O  (system)
   Genes: msrA

42. methionine aminopeptidase (3.4.11.18-RXN), EC 3.4.11.18
   Protein-With-N-Terminal-Met + H2O -> L-methionine + N-Terminal amino acid  (system)
   Genes: map or EUBDOL_RS04485

43. muramoylpentapeptide carboxypeptidase;muramoyl pentapeptide carboxypeptidase (3.4.17.8-RXN), EC 3.4.17.8, 3.4.16.4
   UDP-N-acetyl-alpha-D-muramoyl-L-alanyl-gamma-D-glutamyl-meso-2,6-diaminopimeloyl-D-alanyl-D-alanine + H2O -> D-alanine + UDP-N-acetylmuramoyl-L-alanyl-gamma-D-glutamyl-meso-2,6-diaminopimeloyl-D-alanine  (system)
   Genes: EUBDOL_RS06235

44. D-alanyl-D-alanine carboxypeptidase (RXN-19256), EC 3.4.16.4
   N-acetyl-muramoyl-(L-alanyl-gamma-D-glutamyl-L-lysyl-D-alanyl-D-alanine) + H2O <-> N-acetyl-muramoyl-(L-alanyl-gamma-D-glutamyl-L-lysyl-D-alanine) + D-alanine  (system)
   Genes: EUBDOL_RS06235

45. D-alanyl-D-alanine carboxypeptidase (RXN-19249), EC 3.4.16.4
   Nalpha,Nepsilon-diacetyl-lysyl-D-alanyl-D-alanine + H2O <-> Nalpha,Nepsilon-diacetyl-lysyl-D-alanine + D-alanine + H+  (system)
   Genes: EUBDOL_RS06235

46. tripeptide aminopeptidase (3.4.11.4-RXN), EC 3.4.11.4
   L-amino acid tripeptide zwitterion + H2O -> Amino-Acids-20 + DIPEPTIDES  (system)
   Genes: pepT

47. nonspecific dipeptidase (3.4.13.18-RXN), EC 3.4.13.18
   DIPEPTIDES + H2O -> 2 Amino-Acids-20  (system)
   Genes: pepD

48. DNA-formamidopyrimidine glycosylase (3.2.2.23-RXN), EC 3.2.2.23
   DNA-containing-diamino-hydro-formamidops + H2O -> 2,6-diamino-4-hydroxy-5-(N-methyl)formamidopyrimidine + DNA with removed adenine mismatch leaving an AP site  (system)
   Genes: mutM

49. peroxiredoxin;lipid hydroperoxide peroxidase;thiol peroxidase (RXN0-5468), EC 1.11.1.15
   Alkyl-Hydro-Peroxides + Red-Thioredoxin -> Alcohols + Ox-Thioredoxin + H2O  (system)
   Genes: bcp
   Evidence: PMID 12033427

50. methionine-S-sulfoxide reductase;methionine sulfoxide reductase (1.8.4.13-RXN), EC 1.8.4.13
   L-methionine-(S)-S-oxide + Red-Thioredoxin -> L-methionine + Ox-Thioredoxin + H2O  (system)
   Genes: msrA

51. UDP-N-acetylmuramoyl-L-alanyl-D-glutamate--D-lysine ligase (RXN-12042), EC 6.3.2.37
   ATP + D-lysine + UDP-N-acetyl-alpha-D-muramoyl-L-alanyl-D-glutamate -> ADP + UDP-N-acetyl-alpha-D-muramoyl-L-alanyl-gamma-D-glutamyl-Nepsilon-D-lysine + H+ + phosphate  (system)
   Genes: EUBDOL_RS04940

52. histone acetyltransferase (HISTONE-ACETYLTRANSFERASE-RXN), EC 2.3.1.48
   acetyl-CoA + 3-methylcrotonoyl-CoA-carboxylase-lysine -> coenzyme A + CPD3O-0 + H+  (system)
   Genes: WP_004800136.1

53. [protein]-3-O-(N-acetyl-D-glucosaminyl)-L-serine O-N-acetyl-alpha-D-glucosaminase (RXN-11892), EC 3.2.1.169
   Protein-N-acetyl-D-glucosamin-L-serine + H2O -> N-acetyl-alpha-D-glucosamine + Protein-L-serines  (system)
   Genes: WP_004800136.1

54. [protein]-3-O-(N-acetyl-D-glucosaminyl)-L-threonine O-N-acetyl-alpha-D-glucosaminase (RXN-11891), EC 3.2.1.169
   O-(N-acetyl-beta-D-glucosaminyl)-L-threonine residue + H2O -> N-acetyl-alpha-D-glucosamine + -Thr-  (system)
   Genes: WP_004800136.1

55. flavin transferase (RXN-14461), EC 2.7.1.180
   FAD + -Thr- -> AMP + Protein-flavinated-threonines  (system)
   Genes: EUBDOL_RS09000
   Evidence: PMID 23558683

56. undecaprenyl-phosphate galactose phosphotransferase (2.7.8.6-RXN), EC 2.7.8.6
   UDP-alpha-D-galactose + di-trans,octa-cis-undecaprenyl phosphate <-> alpha-D-galactosyl-diphosphoundecaprenol + UMP  (system)
   Genes: EUBDOL_RS07810

57. tRNA pseudouridine55 synthase (RXN-11839), EC 5.4.99.25
   a tRNA uridine55 -> a pseudouridine55 in tRNA  (system)
   Genes: truB

58. 23S rRNA pseudouridine955/2504/2580 synthase (RXN-11838), EC 5.4.99.24
   23S-rRNA-uridine955-2504-2580 -> 23S-rRNA-pseudouridine955-2504-2580  (system)
   Genes: EUBDOL_RS08355

59. 23S rRNA pseudouridine1911/1915/1917 synthase (RXN-11837), EC 5.4.99.23
   23S-rRNA-uridine1911-1915-1917 -> 23S-rRNA-pseudouridine1911-1915-1917  (system)
   Genes: EUBDOL_RS01825 or WP_004800698.1

60. 23S rRNA pseudouridine2604 synthase (RXN-11835), EC 5.4.99.21
   23S-rRNA-uridine2604 -> 23S-rRNA-pseudouridine2604  (system)
   Genes: EUBDOL_RS04920

61. 16S rRNA pseudouridine516 synthase (RXN-11833), EC 5.4.99.19
   16S-rRNA-uridine516 -> 16S-rRNA-pseudouridine516  (system)
   Genes: EUBDOL_RS05210

62. tyrosine kinase;tyrosine-protein kinase;protein-tyrosine kinase (2.7.10.1-RXN), EC 2.7.10.2, 2.7.12.1, 2.7.10.1
   ATP + Protein-Tyrosines -> ADP + H+ + L-tyrosine-phosphate residue  (system)
   Genes: EUBDOL_RS07830

63. bactoprenyl glucosyl transferase (2.4.1.78-RXN), EC 2.4.1.78
   UDP-alpha-D-glucose + di-trans,octa-cis-undecaprenyl phosphate -> beta-D-glucosyl-1-phosphoundecaprenol + UDP  (system)
   Genes: EUBDOL_RS10140

64. methionine sulfoxide reductase;methionine-(R)-sulfoxide reductase (1.8.4.14-RXN), EC 1.8.4.14
   L-methionine-(R)-S-oxide + Red-Thioredoxin -> L-methionine + Ox-Thioredoxin + H2O  (system)
   Genes: EUBDOL_RS10865

65. O4-methylthymine-DNA methyltransferase;O-4-methylthymine-DNA methyltransferase (RXN-17824), EC 2.1.1.63
   CPD-19186 + PROT-CYS -> Protein-S-methyl-L-cysteine + a thymine in DNA  (system)
   Genes: EUBDOL_RS10545

66. dipicolinate synthase (RXN-5041)
   (S)-2,3-dihydrodipicolinate + NAD+ -> dipicolinate + NADH + H+  (system)
   Genes: EUBDOL_RS05185

67. (2Z,6E)-farnesyl diphosphate mono-trans,poly-cis-dodecaprenyl diphosphate synthase (RXN-11487), EC 2.5.1.88
   (2Z,6E)-farnesyl diphosphate + 9 isopentenyl diphosphate <-> omega, mono-trans,deca-cis-dodecaprenyl diphosphate + 9 diphosphate  (system)
   Genes: EUBDOL_RS05635

68. tRNA (adenine22-N1)-methyltransferase (RXN-12472), EC 2.1.1.217
   S-Adenosyl-L-methionine + an adenine22 in tRNA -> S-adenosyl-L-homocysteine + H+ + N1-methyladenine22 in tRNA  (system)
   Genes: EUBDOL_RS05050

69. tRNA (cytidine-2'-O)-ribose methyltransferase (RXN-11860), EC 2.1.1.207
   Cytidine-34-tRNAs + S-Adenosyl-L-methionine -> 2-O-Methylcytidine-34-tRNAs + S-adenosyl-L-homocysteine + H+  (system)
   Genes: EUBDOL_RS08800

70. peptidyl-tRNA hydrolase (AMINOCYL-TRNA-HYDROLASE-RXN), EC 3.1.1.29
   N-Substituted-Aminoacyl-tRNA + H2O -> N-Substituted-Amino-Acids + H+ + an uncharged tRNA  (system)
   Genes: pth

71. tRNA (guanine37-N1)-methyltransferase;tRNA m1G37 methyltransferase (RXN-12458), EC 2.1.1.228
   Guanine37-in-tRNA + S-Adenosyl-L-methionine -> S-adenosyl-L-homocysteine + H+ + an N1-methylguanine37 in tRNA  (system)
   Genes: trmD

72. tRNA pseudouridine38-40 synthase (TRNA-PSEUDOURIDINE-SYNTHASE-I-RXN), EC 5.4.99.12
   a tRNA uridine38-40 -> a pseudouridine38-40 in tRNA  (system)
   Genes: truA

73. tRNA-dihydrouridine synthase;tRNA-dihydrouridine16 synthase (RXN0-1281)
   NADPH + H+ + a tRNA containing uridine -> NADP+ + a tRNA containing 5,6-dihydrouridine  (system)
   Genes: dusB
   Evidence: PMID 11983710

74. tRNA (5-carboxymethylaminomethyluridine)-ribose methyltransferase (RXN-11865), EC 2.1.1.207
   5-carbo-me-ami-me-ur-34-tRNALeu + S-Adenosyl-L-methionine -> 5-CarboxyMeAmMe-2-O-MeU34-tRNALeu + S-adenosyl-L-homocysteine + H+  (system)
   Genes: EUBDOL_RS08800

75. D-aminoacyl-tRNA deacylase (RXN-15041), EC 3.1.1.96
   D-aminoacyl-tRNAs + H2O -> D-Amino-Acids + H+ + an uncharged tRNA  (system)
   Genes: dtd

76. transport of phosphate (ABC-27-RXN), EC 7.3.2.1
   ATP + H2O -> ADP + H+ + phosphate  (system)
   Genes: pstA or pstB

77. Transport of L-Ala-D-Glu-meso-A2pm (TRANS-RXN0-268)
   ATP + H2O -> ADP + H+ + phosphate  (system)
   Genes: EUBDOL_RS00810 or EUBDOL_RS00815

78. Na+ ABC efflux transporter (RXN-19779), EC 7.2.2.4
   ATP + H2O -> ADP + H+ + phosphate  (system)
   Genes: EUBDOL_RS07335 or EUBDOL_RS09175 or EUBDOL_RS06565

79. tRNA cytosine32 2-sulfurtransferase (TRNA-S-TRANSFERASE-RXN)
   ATP + 16S rRNA cytosine + C15812 + H+ + 2 Reduced-ferredoxins -> 2-Thiocytosine-32-In-tRNAs + AMP + -Cys- + 2 Oxidized-ferredoxins + diphosphate  (system)
   Genes: EUBDOL_RS05450

80. 10-formyltetrahydrofolate:L-methionyl-tRNAfMet N-formyltransferase (METHIONYL-TRNA-FORMYLTRANSFERASE-RXN), EC 2.1.2.9
   FORMYL-THF-GLU-N + L-methionyl-tRNA(fMet) -> N-formyl-L-methionyl-tRNA(fMet) + H+ + H4PteGlun  (system)
   Genes: fmt

81. transport of glutathione (RXN0-11)
   ATP + H2O -> ADP + H+ + phosphate  (system)
   Genes: opp4C

82. N-acetyl-D-galactosamine PTS;N-acetylglucosamine PTS permease;N-acetyl-D-glucosamine PTS permease (TRANS-RXN-167), EC 2.7.1.193
   Hpr-pi-phospho-L-histidines + N-Acetyl-D-glucosamine -> -His- + N-Acetyl-D-glucosamine 6-phosphate  (system)
   Genes: EUBDOL_RS09260 or agaB or agaC or EUBDOL_RS09345 or EUBDOL_RS09350 or agaV or EUBDOL_RS10350 or EUBDOL_RS03335 or agaD
   Evidence: PMID 17933912, 8969209

83. murein transpeptidase;peptidoglycan DD transpeptidase (RXN-11302), EC 3.4.16.4
   2 a peptidoglycan dimer (meso-diaminopimelate containing) -> a peptidoglycan with D,D cross-links (meso-diaminopimelate containing) + D-alanine  (system)
   Genes: EUBDOL_RS07305
   Evidence: PMID 11555614

84. transport of succinate;succinate:H+ symporter;succinate transporter (TRANS-RXN-121)
   <->
   Genes: WP_004800466.1

85. peptidoglycan-N-acetylglucosamine deacetylase (RXN-11290), EC 3.5.1.104
   Peptidoglycans + H2O -> acetate + Deacetylated-Peptidoglycan  (system)
   Genes: EUBDOL_RS08485

86. tRNA adenosine34 deaminase (RXN0-1081)
   H+ + H2O + [tRNAArg2]-adenosine34 -> ammonium + Hypoxanthine-37-In-tRNA-Alanines  (system)
   Genes: tadA

87. putrescine/spermidine ABC transporter (ABC-24-RXN)
   ATP + H2O -> ADP + H+ + phosphate  (system)
   Genes: EUBDOL_RS00510 or EUBDOL_RS00515 or EUBDOL_RS02690 or EUBDOL_RS02930

88. 16S rRNA m5C1407 methyltransferase (RXN-11593), EC 2.1.1.178
   16S-rRNA-cytosine1407 + S-Adenosyl-L-methionine -> 16S-rRNA-5-O-methylcytosine1407 + S-adenosyl-L-homocysteine + H+  (system)
   Genes: EUBDOL_RS07570

89. cyclic-di-AMP phosphodiesterase (RXN-19814)
   cyclic di-3',5'-adenylate + H2O -> 5'-O-phosphonoadenylyl-(3'rarr5')-adenosine + H+  (system)
   Genes: EUBDOL_RS09660

90. pApA hydrolase (RXN-19815)
   5'-O-phosphonoadenylyl-(3'rarr5')-adenosine + H2O -> 2 AMP + H+  (system)
   Genes: EUBDOL_RS06310

91. oleate kinase (RXN-19813)
   ATP + oleate -> ADP + oleoyl phosphate  (system)
   Genes: EUBDOL_RS01580 or EUBDOL_RS04100 or EUBDOL_RS07950 or EUBDOL_RS08225 or EUBDOL_RS10230

92. fatty acid kinase (RXN-19807)
   ATP + Fatty-Acids -> ADP + Acyl-Phosphates  (system)
   Genes: EUBDOL_RS08225

93. 16S rRNA 2'-O-ribose C1402 methyltransferase (RXN-11637), EC 2.1.1.198
   16S rRNA cytosine + S-Adenosyl-L-methionine -> 16S-rRNA-2-O-methylcytidine1402 + S-adenosyl-L-homocysteine + H+  (system)
   Genes: rsmI

94. tRNA m2A37 methyltransferase (RXN0-7007)
   2 Reduced-2Fe-2S-Ferredoxins + 2 S-Adenosyl-L-methionine + 16S -rRNA adenine -> S-adenosyl-L-homocysteine + 5'-deoxyadenosine + L-methionine + 2 Oxidized-2Fe-2S-Ferredoxins + 2-O-methyladenosine1067 in 23S rRNA  (system)
   Genes: rlmN

95. 16S rRNA m62A1518,m62A1519 dimethyltransferase (RXN-11633), EC 2.1.1.182
   16S-rRNA-adenine1518-adenine1519 + 4 S-Adenosyl-L-methionine -> 16S-rRNA-N6-dimethyladenine1518-1519 + 4 S-adenosyl-L-homocysteine + 4 H+  (system)
   Genes: rsmA

96. 16S rRNA m4C1402 methyltransferase (RXN-11638), EC 2.1.1.199
   16S rRNA cytosine + S-Adenosyl-L-methionine -> 16S-rRNA-N4-methylcytidine1402 + S-adenosyl-L-homocysteine + H+  (system)
   Genes: rsmH

97. transport of glucose (TRANS-RXN0-574)
   ->
   Genes: EUBDOL_RS03115 or EUBDOL_RS08875

98. 16S rRNA m5C967 methyltransferase (RXN-11591), EC 2.1.1.176
   16S-rRNA-cytosine967 + S-Adenosyl-L-methionine -> 16S-rRNA-5-O-methylcytosine967 + S-adenosyl-L-homocysteine + H+  (system)
   Genes: rsmB

99. 23S rRNA m2A2503 methyltransferase (RXN-11586), EC 2.1.1.192
   23S-rRNA-adenine-2503 + 2 Reduced-2Fe-2S-Ferredoxins + 2 S-Adenosyl-L-methionine -> 23S-rRNA-2-methyladenine2503 + S-adenosyl-L-homocysteine + 5'-deoxyadenosine + L-methionine + 2 Oxidized-2Fe-2S-Ferredoxins  (system)
   Genes: rlmN

100. lanthionine ABC transporter (TRANS-RXN0-513)
   ATP + H2O -> ADP + H+ + phosphate  (system)
   Genes: EUBDOL_RS05125

101. 23S rRNA m5U1939 methyltransferase (RXN-11601), EC 2.1.1.190
   23S-rRNA-uracil-1939 + S-Adenosyl-L-methionine -> 23S-rRNA 5-methyluridine + S-adenosyl-L-homocysteine + H+  (system)
   Genes: rlmD or rlmD or rlmD

102. 16S rRNA m7G527 methyltransferase (RXN-11578), EC 2.1.1.170
   16S-rRNA-guanine-527 + S-Adenosyl-L-methionine -> 16S-rRNA-N7-methylguanine527 + S-adenosyl-L-homocysteine  (system)
   Genes: rsmG

103. putative inorganic phosphate export protein (TRANS-RXN0-470)
   ->
   Genes: EUBDOL_RS06810 or EUBDOL_RS06815

104. 16S rRNA m3U1498 methyltransferase (RXN-11598), EC 2.1.1.193
   16S rRNA uracil + S-Adenosyl-L-methionine -> 16S rRNA containing N3-methylated uridine + S-adenosyl-L-homocysteine + H+  (system)
   Genes: EUBDOL_RS04925

105. 23S rRNA m1G745 methyltransferase (RXN-11573), EC 2.1.1.187
   23S-rRNA-guanine-745 + S-Adenosyl-L-methionine -> 23S-rRNA-N1-methylguanine745 + S-adenosyl-L-homocysteine + H+  (system)
   Genes: EUBDOL_RS05730

106. 16S rRNA (cytidine1409-2'-O)-methyltransferase (RXN-12462), EC 2.1.1.227
   16S-rRNA-cytidine1409 + S-Adenosyl-L-methionine -> 16S-rRNA-2-O-methylcytidine1409 + S-adenosyl-L-homocysteine + H+  (system)
   Genes: EUBDOL_RS05380

107. 23S rRNA 2'-O-ribose G2251 methyltransferase (RXN-11588), EC 2.1.1.185
   23S-rRNA-guanine-2551 + S-Adenosyl-L-methionine -> 2-O-methylguanosine2251 in 23S rRNA + S-adenosyl-L-homocysteine + H+  (system)
   Genes: rlmB

108. 23S rRNA (cytidine1920-2'-O)-methyltransferase (RXN-12463), EC 2.1.1.226
   23S-rRNA-cytidine-1920 + S-Adenosyl-L-methionine -> 23S-rRNA-2-O-methylcytidine1920 + S-adenosyl-L-homocysteine + H+  (system)
   Genes: EUBDOL_RS05380

109. N-acetyl-DL-methionine transport (TRANS-RXN0-510)
   ATP + H2O -> ADP + H+ + phosphate  (system)
   Genes: ftsE or EUBDOL_RS02715 or EUBDOL_RS08730 or EUBDOL_RS08735 or EUBDOL_RS08740

110. transport of L-valine (ABC-36-RXN), EC 7.4.2.2
   ATP + H2O -> ADP + H+ + phosphate  (system)
   Genes: EUBDOL_RS03015 or EUBDOL_RS03020 or EUBDOL_RS03025 or EUBDOL_RS03030

111. transport of adenine (TRANS-RXN0-447)
   <->
   Genes: EUBDOL_RS01285

112. maltose ABC transporter (ABC-16-RXN), EC 7.5.2.1
   ATP + H2O -> ADP + H+ + phosphate  (system)
   Genes: EUBDOL_RS00065

113. Fe2+ transporter (TRANS-RXN-8)
   ->
   Genes: feoB or feoB or feoB or feoB

114. D-arabitol 5-phosphate dehydrogenase (RXN-11107)
   D-arabitol 5-phosphate + NAD+ <-> NADH + H+ + D-ribulose 5-phosphate  (system)
   Genes: EUBDOL_RS03390
   Evidence: PMID 12467497

115. D-arabitol 1-phosphate dehydrogenase (RXN-11106), EC 1.1.1.301
   D-arabitol 1-phosphate + NAD+ <-> NADH + H+ + D-xylulose 5-phosphate  (system)
   Genes: EUBDOL_RS03390

116. L-cysteine exporter (RXN0-3)
   ATP + H2O -> ADP + H+ + phosphate  (system)
   Genes: EUBDOL_RS04315 or EUBDOL_RS04320

117. L-phenylalanine transport;transport of L-phenylalanine (TRANS-RXN-312), EC 7.4.2.2
   ATP + H2O -> ADP + H+ + phosphate  (system)
   Genes: EUBDOL_RS03015 or EUBDOL_RS03020 or EUBDOL_RS03025 or EUBDOL_RS03030 or EUBDOL_RS03035

118. Cu-ATPase;copper-transporting ATPase;Cu transporting P-type ATPase;copper P1B-ATPase (TRANS-RXN-178)
   ATP + H2O -> ADP + H+ + phosphate  (system)
   Genes: EUBDOL_RS00405
   Evidence: PMID 7499355

119. branched chain amino acid transporter BrnQ (TRANS-RXN-126)
   <->
   Genes: brnQ

120. glyoxal reductase (RXN-19387), EC 1.1.1.91
   glyoxal + NADH-P-OR-NOP + H+ -> glycolaldehyde + NAD(P)+  (system)
   Genes: EUBDOL_RS00590

121. Mn2+ exporter (TRANS-RXN0-487)
   ->
   Genes: EUBDOL_RS04660

122. L-cystine ABC transporter (TRANS-RXN0-593)
   ATP + H2O -> ADP + H+ + phosphate  (system)
   Genes: EUBDOL_RS05125

123. transport of L-aspartate;L-aspartate:H+ symporter;aspartate transport (TRANS-RXN-122A)
   <->
   Genes: WP_004800466.1

124. maltotriose ABC transporter (TRANS-RXN0-503), EC 7.5.2.1
   ATP + H2O -> ADP + H+ + phosphate  (system)
   Genes: EUBDOL_RS00065

125. Transport of a dipeptide (ABC-8-RXN)
   ATP + H2O -> ADP + H+ + phosphate  (system)
   Genes: EUBDOL_RS00800

126. D-glucosamine PTS permease (TRANS-RXN-167A), EC 2.7.1.191
   GLUM + Hpr-pi-phospho-L-histidines -> D-Glucosamine phosphate + -His-  (system)
   Genes: EUBDOL_RS09345 or EUBDOL_RS09350 or EUBDOL_RS03335

127. xanthine:H+ symporter XanQ;xanthine:H+ symporter XanP (RXN-5076)
   <->
   Genes: EUBDOL_RS00895

128. putrescine/spermidine ABC transporter;transport of putresince (ABC-25-RXN)
   ATP + H2O -> ADP + H+ + phosphate  (system)
   Genes: EUBDOL_RS00510 or EUBDOL_RS00515 or EUBDOL_RS02690 or EUBDOL_RS02720 or EUBDOL_RS02930 or EUBDOL_RS09620

129. uracil:H+ symporter;uracil:H+ symporter UraA (TRANS-RXN-132)
   <->
   Genes: EUBDOL_RS06655

130. transport of maltose (TRANS-RXN0-575)
   ->
   Genes: EUBDOL_RS03115 or EUBDOL_RS08875

131. methionine transport (RXN0-4522)
   ATP + H2O -> ADP + H+ + phosphate  (system)
   Genes: ftsE or EUBDOL_RS02715 or EUBDOL_RS08730 or EUBDOL_RS08735 or EUBDOL_RS08740

132. cefoperazone ABC exporter (TRANS-RXN-366), EC 7.6.2.2
   ATP + H2O -> ADP + H+ + phosphate  (system)
   Genes: bcrA or EUBDOL_RS08640

133. fumarate transporter;transport of fumarate (TRANS-RXN0-553)
   <->
   Genes: WP_004800466.1

134. L-methionine S-oxide transport (TRANS-RXN0-511)
   ATP + H2O -> ADP + H+ + phosphate  (system)
   Genes: ftsE or EUBDOL_RS02715 or EUBDOL_RS08730 or EUBDOL_RS08735 or EUBDOL_RS08740

135. D-cystine ABC transporter (TRANS-RXN-290)
   ATP + H2O -> ADP + H+ + phosphate  (system)
   Genes: EUBDOL_RS05125

136. transport and phosphorylation of salicin;transport of salicin (TRANS-RXN-153A), EC 2.7.1.199
   salicin + Hpr-pi-phospho-L-histidines -> salicin 6-phosphate + -His-  (system)
   Genes: EUBDOL_RS01515 or EUBDOL_RS04450 or EUBDOL_RS10005 or EUBDOL_RS01510 or EUBDOL_RS01940

137. homocystine ABC transporter (TRANS-RXN0-617)
   ATP + H2O -> ADP + H+ + phosphate  (system)
   Genes: EUBDOL_RS05125

138. branched chain amino acid transporter BrnQ (TRANS-RXN-126A)
   <->
   Genes: brnQ

139. djenkolate ABC transporter (TRANS-RXN0-508)
   ATP + H2O -> ADP + H+ + phosphate  (system)
   Genes: EUBDOL_RS05125

140. transport of glycerol-3-phosphate (ABC-34-RXN)
   ATP + H2O -> ADP + H+ + phosphate  (system)
   Genes: EUBDOL_RS07715

141. Zn2+-exporting ATPase (RXN0-5205)
   ATP + H2O -> ADP + H+ + phosphate  (system)
   Genes: EUBDOL_RS00625 or EUBDOL_RS04785

142. 2-deoxy-D-glucose PTS permease (TRANS-RXN0-540), EC 2.7.1.199
   2-Deoxy-D-glucose + Hpr-pi-phospho-L-histidines -> 2-deoxy-D-glucose 6-phosphate + -His-  (system)
   Genes: EUBDOL_RS09345 or EUBDOL_RS09350 or EUBDOL_RS03335

143. maltotetraose ABC transporter (TRANS-RXN0-504), EC 7.5.2.1
   ATP + H2O -> ADP + H+ + phosphate  (system)
   Genes: EUBDOL_RS00065

144. transport of ferric dicitrate (ABC-9-RXN)
   ATP + H2O -> ADP + H+ + phosphate  (system)
   Genes: EUBDOL_RS00910 or WP_106381504.1

145. N-acetylmuramic acid PTS permease (RXN0-17), EC 2.7.1.192
   Hpr-pi-phospho-L-histidines + N-Acetylmuramate -> N-acetyl-D-muramate 6-phosphate + -His-  (system)
   Genes: EUBDOL_RS03130 or EUBDOL_RS04440 or EUBDOL_RS08885

146. trehalose PTS permease (TRANS-RXN-168), EC 2.7.1.201
   Hpr-pi-phospho-L-histidines + alpha,alpha-trehalose -> -His- + alpha,alpha-trehalose 6-phosphate  (system)
   Genes: EUBDOL_RS03130 or EUBDOL_RS04440 or EUBDOL_RS08885

147. 7,8-dihydro-8-oxoguanine DNA glycosylase (RXN-18435), EC 3.2.2.23
   DNA-With-GO + H2O -> 7,8-dihydro-8-oxoguanine + DNA with removed adenine mismatch leaving an AP site  (system)
   Genes: mutM

148. calmodulin-stimulated calcium-ATPase;plastid envelope ATPase;calcium-transporting ATPase;plasma membrane calcium-transporting ATPase;plasma membrane Ca2+-ATPase (TRANS-RXN-194)
   ATP + H2O -> ADP + H+ + phosphate  (system)
   Genes: EUBDOL_RS02490 or EUBDOL_RS06650

149. D-mannose PTS permease (TRANS-RXN-165), EC 2.7.1.191
   D-Mannose + Hpr-pi-phospho-L-histidines -> D-mannose-6-phosphate + -His-  (system)
   Genes: EUBDOL_RS09345 or EUBDOL_RS09350 or EUBDOL_RS03335

150. transport of a glycerophosphodiester (TRANS-RXN0-573)
   ATP + H2O -> ADP + H+ + phosphate  (system)
   Genes: EUBDOL_RS07715

151. diaminopimelate ABC transporter (TRANS-RXN-291)
   ATP + H2O -> ADP + H+ + phosphate  (system)
   Genes: EUBDOL_RS05125

152. UDP-Gal:alpha-D-GlcNAc-diphosphoundecaprenol alpha-1,3-galactosyltransferase (RXN-18119), EC 2.4.1.343
   N-acetyl-alpha-D-glucosaminyldiphospho-ditrans,octacis-undecaprenol + UDP-alpha-D-galactose -> alpha-D-galactosyl-(1rarr3)-N-acetyl-alpha-D-glucosaminyl-diphospho-ditrans,octacis-undecaprenol + H+ + UDP  (system)
   Genes: EUBDOL_RS07855

153. transport and phosphorylation of chitobiose (TRANS-RXN-155B), EC 2.7.1.196
   Chitobiose + Hpr-pi-phospho-L-histidines -> N,N'-diacetylchitobiose 6'-phosphate + -His-  (system)
   Genes: EUBDOL_RS00835 or EUBDOL_RS03765 or EUBDOL_RS03990

154. V-type Na+-translocating ATPase (3.6.3.15-RXN), EC 7.2.2.1
   ATP + H2O <-> ADP + H+ + phosphate  (system)
   Genes: EUBDOL_RS08395

155. branched chain amino acid transporter BrnQ (TRANS-RXN-126B)
   <->
   Genes: brnQ

156. alpha-galactosylglucosyldiacylglycerol synthase (RXN-18054)
   1,2-Diacyl-3-O-(alpha-D-glucopyranosyl)-sn-glycerol + UDP-alpha-D-galactose -> 1,2-diacyl-3-O-(alpha-D-galactosyl)-(1->2)-(alpha-D-glucosyl)-sn-glycerol + H+ + UDP  (system)
   Genes: WP_004800545.1

157. transport of L-leucine;L-leucine transport (ABC-35-RXN), EC 7.4.2.2
   ATP + H2O -> ADP + H+ + phosphate  (system)
   Genes: EUBDOL_RS03015 or EUBDOL_RS03020 or EUBDOL_RS03025 or EUBDOL_RS03030 or EUBDOL_RS03035

158. transport of L-isoleucine (ABC-15-RXN), EC 7.4.2.2
   ATP + H2O -> ADP + H+ + phosphate  (system)
   Genes: EUBDOL_RS03015 or EUBDOL_RS03020 or EUBDOL_RS03025 or EUBDOL_RS03030

159. methionine transport (TRANS-RXN0-202)
   ATP + H2O -> ADP + H+ + phosphate  (system)
   Genes: ftsE or EUBDOL_RS02715 or EUBDOL_RS08730 or EUBDOL_RS08735 or EUBDOL_RS08740

160. plasma membrane H+-ATPase;vacuolar H+-ATPase;H+-exporting ATPase (3.6.3.6-RXN), EC 7.1.2.1
   ATP + H2O -> ADP + H+ + phosphate  (system)
   Genes: EUBDOL_RS04825

161. transport of L-glutamine (ABC-12-RXN), EC 7.4.2.1
   ATP + H2O -> ADP + H+ + phosphate  (system)
   Genes: EUBDOL_RS01380 or EUBDOL_RS01385 or EUBDOL_RS04400 or EUBDOL_RS10295 or EUBDOL_RS01375

162. glycine betaine ABC transporter (TRANS-RXN-283)
   ATP + H2O -> ADP + H+ + phosphate  (system)
   Genes: EUBDOL_RS01365

163. K+ transporting ATPase (TRANS-RXN-2)
   ATP + H2O -> ADP + H+ + phosphate  (system)
   Genes: EUBDOL_RS04140 or kdpB or kdpC

164. transport and phosphorylation of D-sorbitol;transport of D-sorbitol (TRANS-RXN-169), EC 2.7.1.198
   Hpr-pi-phospho-L-histidines + D-sorbitol -> D-sorbitol 6-phosphate + -His-  (system)
   Genes: EUBDOL_RS03200

165. transport of lipopolysaccharide (TRANS-RXN-237)
   ATP + H2O -> ADP + H+ + phosphate  (system)
   Genes: EUBDOL_RS08120

166. Na(+)-translocating NADH-quinone reductase (TRANS-RXN-214), EC 7.2.1.1
   NADH + H+ + UQ -> NAD+ + UQH2  (system)
   Genes: rsxE or EUBDOL_RS09245

167. 7beta-dihydroxy-3-oxo-5beta-cholanoyl-CoA 4-oxidoreductase (RXN-17416), EC 1.3.1.116
   7beta-hydroxy-3-oxochol-24-oyl-CoA + NAD+ -> 7beta-hydroxy-3-oxochol-4-en-24-oyl-CoA + NADH + H+  (system)
   Genes: EUBDOL_RS08505

168. chenodeoxycholate 3alpha-dehydrogenase (RXN-17413), EC 1.1.1.392
   chenodeoxycholate + NADP+ <-> 7alpha-hydroxy-3-oxo-5beta-cholanate + NADPH + H+  (system)
   Genes: EUBDOL_RS09435

169. cholate 3alpha-dehydrogenase (RXN-17412), EC 1.1.1.392
   cholate + NADP+ <-> 3-dehydrocholate + NADPH + H+  (system)
   Genes: EUBDOL_RS09435
   Evidence: PMID 16299351

170. endolytic murein transglycosylase (RXN-17393), EC 4.2.2.n2
   a nascent peptidoglycan (meso-DAP containing) -> a mature peptidoglycan strand with 1,6-anhydro-MurNAc terminus + a nascent peptidoglycan (meso-DAP containing) with GlcNAc terminus  (system)
   Genes: mltG

171. peptidyl-prolyl cis-trans isomerase;Peptidyl-prolyl cis-trans isomerase B (PEPTIDYLPROLYL-ISOMERASE-RXN), EC 5.2.1.8
   Peptidylproline (omega=180) <-> Peptidylproline (omega=0)  (system)
   Genes: tig

172. selenocysteine lyase (SELENOCYSTEINE-LYASE-RXN), EC 4.4.1.16
   A(H2) + L-selenocysteine -> an oxidized electron carrier + L-alanine + 2 H+ + selenide  (system)
   Genes: EUBDOL_RS01115

173. protein methylthiotransferase (RXN0-6366), EC 2.8.4.4
   A(H2) + Asp(-) + 2 S-Adenosyl-L-methionine + S-sulfanyl-[sulfur acceptor] -> S-adenosyl-L-homocysteine + an oxidized electron carrier + 5'-deoxyadenosine + L-methionine + 2 H+ + 3-(methylsulfanyl)-L-aspartate residue + Unsulfurated-Sulfur-Acceptors  (system)
   Genes: rimO

174. cysteine desulfurtrase;cysteine desulfurase;L-cysteine desulfurase (RXN-12588), EC 2.8.1.7
   L-cysteine + Unsulfurated-Sulfur-Acceptors -> L-alanine + S-sulfanyl-[sulfur acceptor]  (system)
   Genes: EUBDOL_RS01115 or EUBDOL_RS05745

175. isopentenyl-adenosine tRNA methylthiolase (RXN0-5063), EC 2.8.4.3
   2-methylthio-N-dimethylallyladenosine37 in tRNA + A(H2) + 2 S-Adenosyl-L-methionine + S-sulfanyl-[sulfur acceptor] -> S-adenosyl-L-homocysteine + an oxidized electron carrier + 5'-deoxyadenosine + 2-methylsulfanyl-N6-dimethylallyladenosine37 in tRNA + L-methionine + 2 H+ + Unsulfurated-Sulfur-Acceptors  (system)
   Genes: mtaB or miaB

Genes: EUBDOL_RS03340, EUBDOL_RS08800, WP_004798623.1, EUBDOL_RS02375, guaA, EUBDOL_RS07635, thrB, rdgB, rimO, tuf, era, der, EUBDOL_RS05295, lepA, rsgA, hflX, EUBDOL_RS10520, typA, EUBDOL_RS03365, EUBDOL_RS01520, EUBDOL_RS07225, glyA, EUBDOL_RS08755, EUBDOL_RS04195, EUBDOL_RS00590, EUBDOL_RS10815, mtaB, miaB, EUBDOL_RS10675, EUBDOL_RS10680, EUBDOL_RS02445, prmC, EUBDOL_RS06435, EUBDOL_RS03570, EUBDOL_RS01115, ung, WP_040463850.1, ligA, EUBDOL_RS04315, EUBDOL_RS04320, EUBDOL_RS09000, ychF, EUBDOL_RS03770, EUBDOL_RS08880, pflA, EUBDOL_RS10545, EUBDOL_RS00135, EUBDOL_RS10430, EUBDOL_RS06340, ilvA, nth, msrA, map, EUBDOL_RS04485, EUBDOL_RS03165, WP_040463001.1, EUBDOL_RS06235, pepD, pepT, mutM, bcp, EUBDOL_RS04940, WP_004800136.1, EUBDOL_RS07810, truB, EUBDOL_RS08355, EUBDOL_RS01825, WP_004800698.1, EUBDOL_RS04920, EUBDOL_RS05210, EUBDOL_RS07830, EUBDOL_RS10140, EUBDOL_RS10865, EUBDOL_RS05185, EUBDOL_RS05635, EUBDOL_RS05050, pth, trmD, truA, dusB, dtd, pstA, pstB, EUBDOL_RS00810, EUBDOL_RS00815, EUBDOL_RS07335, EUBDOL_RS09175, EUBDOL_RS06565, EUBDOL_RS05450, fmt, EUBDOL_RS05745, opp4C, EUBDOL_RS09260, agaB, agaC, EUBDOL_RS09345, EUBDOL_RS09350, agaV, EUBDOL_RS10350, EUBDOL_RS03335, agaD, EUBDOL_RS07305, WP_004800466.1, EUBDOL_RS08485, tadA, EUBDOL_RS00510, EUBDOL_RS00515, EUBDOL_RS02690, EUBDOL_RS02930, EUBDOL_RS07570, EUBDOL_RS06310, EUBDOL_RS09660, EUBDOL_RS01580, EUBDOL_RS04100, EUBDOL_RS07950, EUBDOL_RS08225, EUBDOL_RS10230, rsmI, rlmN, rsmA, rsmH, EUBDOL_RS03115, EUBDOL_RS08875, rsmB, EUBDOL_RS05125, rlmD, rsmG, EUBDOL_RS06810, EUBDOL_RS06815, EUBDOL_RS04925, EUBDOL_RS05730, EUBDOL_RS05380, rlmB, ftsE, EUBDOL_RS02715, EUBDOL_RS08730, EUBDOL_RS08735, EUBDOL_RS08740, EUBDOL_RS03015, EUBDOL_RS03020, EUBDOL_RS03025, EUBDOL_RS03030, EUBDOL_RS01285, EUBDOL_RS00065, feoB, EUBDOL_RS03390, EUBDOL_RS03035, EUBDOL_RS00405, brnQ, EUBDOL_RS04660, EUBDOL_RS00800, EUBDOL_RS00895, EUBDOL_RS02720, EUBDOL_RS09620, EUBDOL_RS06655, bcrA, EUBDOL_RS08640, EUBDOL_RS01515, EUBDOL_RS03130, EUBDOL_RS04440, EUBDOL_RS08885, EUBDOL_RS10005, EUBDOL_RS04450, EUBDOL_RS01510, EUBDOL_RS01940, EUBDOL_RS07715, EUBDOL_RS00625, EUBDOL_RS04785, EUBDOL_RS00910, WP_106381504.1, EUBDOL_RS02490, EUBDOL_RS06650, EUBDOL_RS07855, EUBDOL_RS00835, EUBDOL_RS03765, EUBDOL_RS03990, EUBDOL_RS08395, WP_004800545.1, EUBDOL_RS04825, EUBDOL_RS01380, EUBDOL_RS01385, EUBDOL_RS04400, EUBDOL_RS10295, EUBDOL_RS01375, EUBDOL_RS01365, EUBDOL_RS04140, kdpB, kdpC, EUBDOL_RS03200, EUBDOL_RS08120, rsxE, EUBDOL_RS09245, EUBDOL_RS08505, EUBDOL_RS09435, mltG, tig, EUBDOL_RS01235